Glycine and Serine Metabolism in Komagataella phaffii GS115
Subsystem of P. pastoris model iMT1026 v3 (27410/group-assignment-2021-group-8-malonic-acid-in-k-phaffii), a genome-scale metabolic model of Komagataella phaffii GS115. It holds 25 reactions and 20 genes.

reaction | equation | compartment | EC | gene rule | PMID
Aminoacetone:oxygen oxidoreductase(deaminating)(flavin-containing) | H2O + Oxygen + Aminoacetone → Ammonium + H2O2 + Methylglyoxal | cytosol | 1.4.3.4 | - | -
glycine C-acetyltransferase | CoA + L-2-Amino-3-oxobutanoate → Acetyl-CoA + Glycine | cytosol | 2.3.1.29 | - | -
glycine:oxygen oxidoreductase (deaminating); | H2O + Oxygen + Glycine → Ammonium + H2O2 + Glyoxylate | cytosol | 1.4.3.3 | PAS_chr3_1033 | - Closed in the default model.
Alanine glyoxylate aminotransferase (irreversible) | L-Alanine + Glyoxylate → Pyruvate + Glycine | cytosol | 2.6.1.44 | PAS_chr4_0416 | -
glycine hydroxymethyltransferase, reversible | L-Serine + Tetrahydrofolate ⇌ H2O + Glycine + 5,10-Methylenetetrahydrofolate | cytosol | 2.1.2.1 | PAS_chr4_0415 | -
2-Oxobutanoate dehydrogenase, cytosolic | NAD+ + CoA + 2-Oxobutanoate → CO2 + NADH + Propanoyl-CoA | mitochondria | 1.2.7.2 | - | -
primary-amine oxidase | H2O + Oxygen + Cadaverine → Ammonium + H2O2 + 5-Aminopentanal | cytosol | 1.4.3.21 | PAS_chr2-1_0307 or PAS_chr4_0621 or PAS_chr1-4_0441 | -
glycine hydroxymethyltransferase, reversible, mitochondrial | Tetrahydrofolate + L-Serine ⇌ H2O + Glycine + 5,10-Methylenetetrahydrofolate | mitochondria | 2.1.2.1 | PAS_chr4_0587 | -
glycine-cleavage complex (lipoamide), mitochondrial | H+ + Glycine + Lipoamide ⇌ CO2 + S-aminomethyldihydrolipoamide | mitochondria | 1.4.4.2 | PAS_FragB_0053 or PAS_chr2-2_0048 or PAS_chr2-2_0492 or PAS_FragB_0009 | -
glycine-cleavage system (lipoamide) irreversible, mitochondrial | Tetrahydrofolate + S-aminomethyldihydrolipoamide → 5,10-Methylenetetrahydrofolate + Ammonium + Dihydrolipoamide | mitochondria | 2.1.2.10 | PAS_FragB_0053 or PAS_chr2-2_0048 or PAS_chr2-2_0492 or PAS_FragB_0009 | -
glycine-cleavage complex (lipoamide), mitochondrial | NAD+ + Dihydrolipoamide ⇌ H+ + NADH + Lipoamide | mitochondria | 1.8.1.4 | PAS_FragB_0053 or PAS_chr2-2_0048 or PAS_chr2-2_0492 or PAS_FragB_0009 | -
glycine cleavage system, mitochondrial | NAD+ + Glycine + Tetrahydrofolate → CO2 + NADH + 5,10-Methylenetetrahydrofolate + Ammonium | mitochondria | 2.1.2.10 | PAS_FragB_0053 or PAS_chr2-2_0048 or PAS_chr2-2_0492 or PAS_FragB_0009 | -
glycine-cleavage complex (lipoylprotein), mitochondrial | H+ + Glycine + Lipoylprotein ⇌ CO2 + S-Aminomethyldihydrolipoylprotein | mitochondria | 1.4.4.2 | PAS_FragB_0053 or PAS_chr2-2_0048 or PAS_chr2-2_0492 or PAS_FragB_0009 | -
glycine-cleavage complex (lipoylprotein) irreversible, mitochondrial | Tetrahydrofolate + S-Aminomethyldihydrolipoylprotein → 5,10-Methylenetetrahydrofolate + Ammonium + Dihydrolipoylprotein | mitochondria | 2.1.2.10 | PAS_FragB_0053 or PAS_chr2-2_0048 or PAS_chr2-2_0492 or PAS_FragB_0009 | -
glycine-cleavage complex (lipoylprotein), mitochondrial | NAD+ + Dihydrolipoylprotein ⇌ H+ + NADH + Lipoylprotein | mitochondria | 1.8.1.4 | PAS_FragB_0053 or PAS_chr2-2_0048 or PAS_chr2-2_0492 or PAS_FragB_0009 | -
homoserine dehydrogenase (NADH), irreversible | H+ + NADH + L-Aspartate 4-semialdehyde → NAD+ + L-Homoserine | cytosol | 1.1.1.3 | PAS_chr1-4_0049 | -
homoserine kinase | ATP + L-Homoserine → H+ + ADP + O-Phospho-L-homoserine | cytosol | 2.7.1.39 | PAS_chr3_0899 | -
homoserine dehydrogenase (NADP), irreversible | H+ + NADPH + L-Aspartate 4-semialdehyde → NADP + L-Homoserine | cytosol | 1.1.1.3 | PAS_chr1-4_0049 | -
phosphoglycerate dehydrogenase | NAD+ + 3-Phospho-D-glycerate → H+ + NADH + 3-Phosphohydroxypyruvate | cytosol | 1.1.1.95 | PAS_chr2-1_0657 | -
phosphoserine transaminase | L-Glutamate + 3-Phosphohydroxypyruvate → 2-Oxoglutarate + O-Phospho-L-serine | cytosol | 2.6.1.52 | PAS_chr3_0566 | -
phosphoserine phosphatase (L-serine) | H2O + O-Phospho-L-serine → Phosphate + L-Serine | cytosol | 3.1.3.3 | PAS_chr4_0285 | -
L-serine dehydrogenase | NADP + L-Serine ⇌ H+ + NADPH + 2-Aminomalonate semialdehyde | cytosol | 1.1.1.276 | PAS_chr3_0349 | -
L-serine dehydrogenase, spontaneous | H+ + 2-Aminomalonate semialdehyde → CO2 + Aminoacetaldehyde | cytosol | 1.1.1.276 | - | -
cystathionine beta-synthase | L-Homocysteine + L-Serine → H2O + L-Cystathionine | cytosol | 4.2.1.22 | PAS_chr2-2_0137 | -
L-serine deaminase | L-Serine → Ammonium + Pyruvate | cytosol | 4.3.1.17 | PAS_chr1-4_0243 or PAS_chr2-2_0408 | -